Others in Klebsiella pneumoniae VAKPC270
Subsystem of AGORA2 Klebsiella pneumoniae VAKPC270, a genome-scale metabolic model of Klebsiella pneumoniae VAKPC270, version 2.01. It holds 5 reactions and 11 genes.
Reactions are grouped by the subsystem they have in other AGORA2 strains.

1. 2,3-dihydroxybenzoate adenylate synthase, EC 2.7.7.58
   2,3-Dihydroxybenzoate + ATP + proton -> (2,3-Dihydroxybenzoyl)adenylate + Diphosphate  (cytoplasm)
   Genes: HK42_RS24690
   MetaNetX MNXR1543

2. Malonate decarboxylase, EC 4.1.1.89
   Malonate + proton -> Acetate + Carbon dioxide  (cytoplasm)
   Genes: unknown gene and HK42_RS04150 and HK42_RS04170 and unknown gene and HK42_RS04165 and HK42_RS04160 and (WP_002888347.1 or WP_004152239.1)
   MetaNetX MNXR8903

3. NADPH protein-disulfide oxidoreductase
   Nicotinamide adenine dinucleotide phosphate + Protein dithiol <-> proton + Nicotinamide adenine dinucleotide phosphate - reduced + Protein disulfide  (cytoplasm)
   Genes: HK42_RS05280
   MetaNetX MNXR7442

4. triphosphoribosyl-dephospho-CoA synthase
   ATP + Dephospho-CoA + proton <-> Adenine + 2-(5-triphosphoribosyl)-3-dephospho-CoA  (cytoplasm)
   Genes: HK42_RS01280 or WP_002913827.1

5. Peptide-methionine thioredoxin-disulfide S-oxidoreductase
   Water + Peptide-L-methionine + Oxidized thioredoxin <-> Peptide-L-methionine (R)-S-oxide + Reduced thioredoxin  (cytoplasm)
   Genes: HK42_RS21590
   MetaNetX MNXR85179

Genes: HK42_RS24690, HK42_RS04150, HK42_RS04170, HK42_RS04165, HK42_RS04160, WP_002888347.1, WP_004152239.1, HK42_RS05280, HK42_RS01280, WP_002913827.1, HK42_RS21590